One subsystem of Path2Models BMID000000140678, a genome-scale metabolic model of Brevibacillus brevis (strain 47 / JCM 6285 / NBRC 100599): 4 reactions and 3 genes.
The model assigns no subsystems; reactions are grouped by the KEGG pathway of their KEGG reaction, so a group may be only a fragment of its pathway. Arrows are two-way because the pipeline did not curate directions.

1. L-methionine:2-oxo-acid aminotransferase, EC 2.6.1.-, 2.6.1.88
   4-methylthio-2-oxobutanoate + an L-amino acid <=> a 2-oxocarboxylate + L-methionine zwitterion  (intracellular)
   Genes: MetaCyc_GHYS_1694_MONOMER
   KEGG R08618

2. L-Valine:2-oxoglutarate aminotransferase, EC 2.6.1.42, 2.6.1.6
   3-methyl-2-oxobutanoate + L-glutamate <=> L-valine zwitterion + 2-oxoglutarate  (intracellular)
   Genes: BBR47_15810 or BBR47_23670 or MetaCyc_GHYS_1694_MONOMER
   KEGG R01214

3. L-Isoleucine:2-oxoglutarate aminotransferase, EC 2.6.1.42, 2.6.1.67
   2-oxoglutarate + L-isoleucine zwitterion <=> (S)-3-methyl-2-oxovalerate + L-glutamate  (intracellular)
   Genes: BBR47_15810 or BBR47_23670 or MetaCyc_GHYS_1694_MONOMER
   KEGG R02199

4. L-Leucine:2-oxoglutarate aminotransferase, EC 2.6.1.42, 2.6.1.6, 2.6.1.67
   4-methyl-2-oxopentanoate + L-glutamate <=> L-leucine zwitterion + 2-oxoglutarate  (intracellular)
   Genes: BBR47_15810 or BBR47_23670 or MetaCyc_GHYS_1694_MONOMER
   KEGG R01090

Subsystem: Glucosinolate biosynthesis